Histidine metabolism in Lacticaseibacillus paracasei ATCC 334
Subsystem of Lactobacillus casei ATCC 334 (Tjmoutinho/Lactobacillus), a genome-scale metabolic model of Lacticaseibacillus paracasei ATCC 334. It holds 15 reactions and 15 genes.
The model file names no subsystems; reactions are grouped by the subsystem or pathway that their identifiers have in BiGG, VMH, KEGG or MetaCyc, so a group may be only a fragment of its pathway.

reaction | equation | compartment | EC | gene rule | PMID
5-Amino-2-oxopentanoate:2-oxoglutarate aminotransferase | 2-Oxoglutarate + L-histidinol-phosphate ⇌ L-Glutamate + imidazole acetol-phosphate | cytosol | 2.6.1.9 | 321967_._11_._peg_._1406 or 321967_._11_._peg_._1416 | -
N-Formyl-L-glutamate amidohydrolase | H2O + N-Formyl-L-glutamate ⇌ L-Glutamate + Formate | cytosol | 3.5.1.68 | 321967_._11_._peg_._1535 | -
N-Formimino-L-glutamate formiminohydrolase | L-Glutamate + Formamide → H2O + N-Formimino-L-glutamate | cytosol | 3.5.3.8 | 321967_._11_._peg_._1726 | -
5-Formiminotetrahydrofolate:L-glutamate N-formiminotransferase | L-Glutamate + 5-Formiminotetrahydrofolate ⇌ Tetrahydrofolate + N-Formimino-L-glutamate | cytosol | 2.1.2.5 | 321967_._11_._peg_._1606 | -
N-Formyl-L-aspartate amidohydrolase | H2O + N-Formyl-L-aspartate ⇌ L-Aspartate + Formate | cytosol | 3.5.1.15, 3.5.1.8 | 321967_._11_._peg_._2713 | -
1-(5-phospho-D-ribosyl)-ATP:diphosphate phospho-alpha-D-ribosyl-transferase | ATP + PRPP → PPi + H+ + Phosphoribosyl-ATP | cytosol | 2.4.2.17 | 321967_._11_._peg_._1415 | -
Phosphoribosyl-ATP pyrophosphohydrolase | H2O + Phosphoribosyl-ATP → PPi + 2 H+ + Phosphoribosyl-AMP | cytosol | 3.6.1.31 | 321967_._11_._peg_._1407 and 321967_._11_._peg_._1408 | -
1-(5-phospho-D-ribosyl)-AMP 1,6-hydrolase | H2O + Phosphoribosyl-AMP ⇌ phosphoribosylformiminoaicar-phosphate | cytosol | 3.5.4.19 | 321967_._11_._peg_._1407 and 321967_._11_._peg_._1408 | -
N-(5'-Phospho-D-ribosylformimino)-5-amino-1- (5''-phospho-D-ribosyl)-4-imidazolecarboxamide ketol-isomerase | H+ + phosphoribosylformiminoaicar-phosphate ⇌ phosphoribulosylformimino-AICAR-phosphate | cytosol | 5.3.1.16 | 321967_._11_._peg_._1410 | -
Imidazole-glycerol-3-phosphate synthase | L-Glutamine + phosphoribulosylformimino-AICAR-phosphate → L-Glutamate + 2 H+ + D-erythro-imidazol-glycerol-phosphate + AICAR | cytosol | 2.4.2.-, 4.1.3.-, 4.3.2.10 | 321967_._11_._peg_._1409 | -
D-erythro-1-(Imidazol-4-yl)glycerol 3-phosphate hydro-lyase | D-erythro-imidazol-glycerol-phosphate → H2O + imidazole acetol-phosphate | cytosol | 4.2.1.19 | 321967_._11_._peg_._1412 | -
L-Histidinol-phosphate phosphohydrolase | H2O + L-histidinol-phosphate → Phosphate + L-Histidinol | cytosol | 3.1.3.15 | 321967_._11_._peg_._1181 | -
L-Histidinol:NAD+ oxidoreductase | NAD + L-Histidinol ⇌ NADH + H+ + L-Histidinal | cytosol | 1.1.1.23 | 321967_._11_._peg_._1413 or 321967_._11_._peg_._1413 | -
L-Histidinal:NAD+ oxidoreductase | H2O + NAD + L-Histidinal → NADH + 2 H+ + L-Histidine | cytosol | 1.1.1.23 | 321967_._11_._peg_._1413 or 321967_._11_._peg_._1413 | -
beta-Alanyl-N(pai)-methyl-L-histidine hydrolase | H2O + Anserine ⇌ beta-Alanine + 1-Methylhistidine | cytosol | 3.4.13.20, 3.4.13.5 | 321967_._11_._peg_._809 | -